One subsystem of bin_086 (David-Lee86/min-com-choc), a genome-scale metabolic model of an organism or community that the file does not name: 3 reactions and 1 gene.

1. N-acylsphingosine amidohydrolase
   a ceramide + H2O => a sphingoid base + a fatty acid  (cytosol)
   Genes: bin_086_contig4_555070_556095_+

2. ATP:sphinganine 1-phosphotransferase
   a sphingoid base + ATP => a sphingoid 1-phosphate + ADP + H+  (cytosol)

3. RXN-11377
   a sphingoid 1-phosphate => O-phosphoethanolamine + an aldehyde  (cytosol)

Subsystem: ceramide degradation